A KEGG organism pathway
Organism: Pseudomonas putida W619 (Prokaryotes > Bacteria > other Gammaproteobacteria > Pseudomonas)
Genes are placed on KEGG's reference pathway by orthology. The organism may not use every step.

## Reaction sequence 1
Step 1: Sulfate <=> Adenylyl sulfate. ATP + Sulfate <=> Diphosphate + Adenylyl sulfate (R00529, EC 2.7.7.4). Catalysed by bifunctional enzyme CysN/CysC: PputW619_0911; sulfate adenylyltransferase subunit 2: PputW619_0910.
Step 2: Adenylyl sulfate => 3'-Phosphoadenylyl sulfate. ATP + Adenylyl sulfate <=> ADP + 3'-Phosphoadenylyl sulfate (R00509, EC 2.7.1.25). Catalysed by adenylylsulfate kinase: PputW619_0677; bifunctional enzyme CysN/CysC: PputW619_0911.
Step 3: 3'-Phosphoadenylyl sulfate => Sulfite. Thioredoxin + 3'-Phosphoadenylyl sulfate <=> Thioredoxin disulfide + Sulfite + Adenosine 3',5'-bisphosphate (R02021, EC 1.8.4.8). Catalysed by phosphoadenosine phosphosulfate reductase: PputW619_1769.
Step 4: Sulfite <=> Hydrogen sulfide. Hydrogen sulfide + 3 NADP+ + 3 H2O <=> Sulfite + 3 NADPH + 3 H+ (R00858, EC 1.8.1.2). Catalysed by sulfite reductase (NADPH) flavoprotein alpha-component: PputW619_1259, PputW619_4318; sulfite reductase (NADPH) hemoprotein beta-component: PputW619_1884.

## Further reactions
* 3-(Methylthio)propanoyl-CoA => 3-(Methylthio)acryloyl-CoA. 3-(Methylthio)propanoyl-CoA + Acceptor <=> 3-(Methylthio)acryloyl-CoA + Reduced acceptor (R11130, EC 1.3.99.41). Catalysed by 3-(methylsulfanyl)propanoyl-CoA dehydrogenase: PputW619_3148, PputW619_3353, PputW619_4832, PputW619_4834.
* L-Serine => O-Acetyl-L-serine. L-Serine + Acetyl-CoA <=> O-Acetyl-L-serine + CoA (R00586, EC 2.3.1.30). Catalysed by serine O-acetyltransferase: PputW619_2909, PputW619_4338, PputW619_4984.
* Thiosulfate => Tetrathionate. 2 Thiosulfate + 2 Ferricytochrome c <=> Tetrathionate + 2 Ferrocytochrome c (R00029, EC 1.8.2.2). Catalysed by thiosulfate dehydrogenase: PputW619_3191.
* 3'-Phosphoadenylyl sulfate => Adenylyl sulfate. 3'-Phosphoadenylyl sulfate + H2O <=> Adenylyl sulfate + Orthophosphate (R00508, EC 3.1.3.7). Catalysed by 3'(2'), 5'-bisphosphate nucleotidase: PputW619_4949.
* O-Succinyl-L-homoserine + Hydrogen sulfide => Succinate + L-Homocysteine. O-Succinyl-L-homoserine + Hydrogen sulfide <=> L-Homocysteine + Succinate (R01288, EC 2.5.1.-). Catalysed by O-succinylhomoserine sulfhydrylase: PputW619_1562.
* Hydrogen sulfide => Polysulfide. n Hydrogen sulfide + n Quinone <=> Polysulfide + n Hydroquinone (R10152, EC 1.8.5.4). Catalysed by sulfide:quinone oxidoreductase: PputW619_0072.
* Thiosulfate => Sulfite. Thiosulfate + Cyanide ion <=> Sulfite + Thiocyanate (R01931, EC 2.8.1.1). Catalysed by thiosulfate/3-mercaptopyruvate sulfurtransferase: PputW619_0347, PputW619_4699; thiosulfate sulfurtransferase: PputW619_4804.
* L-Homoserine => O-Succinyl-L-homoserine. Succinyl-CoA + L-Homoserine <=> CoA + O-Succinyl-L-homoserine (R01777, EC 2.3.1.46). Catalysed by homoserine O-acetyltransferase/O-succinyltransferase: PputW619_0368.
* Taurine => Sulfite. Taurine + 2-Oxoglutarate + Oxygen <=> Sulfite + Aminoacetaldehyde + Succinate + CO2 (R05320, EC 1.14.11.17). Catalysed by taurine dioxygenase: PputW619_4982.
* Alkanesulfonate => Sulfite. Alkanesulfonate + Reduced FMN + Oxygen <=> Aldehyde + FMN + Sulfite + H2O (R07210, EC 1.14.14.5). Catalysed by FMN reductase: PputW619_4976; alkanesulfonate monooxygenase: PputW619_4974.
* Methanesulfonic acid => Sulfite. Methanesulfonic acid + Reduced FMN + Oxygen <=> FMN + Sulfite + H2O + Formaldehyde (R10206, EC 1.14.14.34, 1.14.14.5). Catalysed by FMN reductase: PputW619_4976; alkanesulfonate monooxygenase: PputW619_4974.

## Other genes on the map
* PputW619_3632: sulfate ABC transporter, periplasmic sulfate-binding protein [K02048]
* PputW619_0291: sulfate ABC transporter, periplasmic sulfate-binding protein [K23163]
* PputW619_0292: sulfate ABC transporter, inner membrane subunit CysT [K02046]
* PputW619_0293: sulfate ABC transporter, inner membrane subunit CysW [K02047]
* PputW619_0294: sulfate ABC transporter, ATPase subunit [K02045; EC 7.3.2.3]
* PputW619_4979: taurine ABC transporter, periplasmic binding protein [K15551]
* PputW619_4981: binding-protein-dependent transport systems inner membrane component [K15552]
* PputW619_4980: ABC transporter related [K10831; EC 7.6.2.7]
* PputW619_4975: aliphatic sulfonates family ABC transporter, periplsmic ligand-binding protein [K15553]
* PputW619_5004: NMT1/THI5 like domain protein [K15553]
* PputW619_5011: putative sulfonate transport system substrate-binding protein [K15553]
* PputW619_5057: ABC transporter, periplasmic binding protein [K15553]
* PputW619_4973: binding-protein-dependent transport systems inner membrane component [K15554]
* PputW619_5005: binding-protein-dependent transport systems inner membrane component [K15554]
* PputW619_5010: binding-protein-dependent transport systems inner membrane component [K15554]
* PputW619_5055: binding-protein-dependent transport systems inner membrane component [K15554]
* PputW619_4972: ABC transporter related [K15555; EC 7.6.2.14]
* PputW619_5006: ABC transporter related [K15555; EC 7.6.2.14]
* PputW619_5009: ABC transporter related [K15555; EC 7.6.2.14]
* PputW619_5056: ABC transporter related [K15555; EC 7.6.2.14]
* PputW619_3871: cysteine synthase

Name of this pathway: Sulfur metabolism - Pseudomonas putida W619
KEGG pathway ppw00920
Class: Metabolism > Energy metabolism

Sulfur is an essential element for life and the metabolism of organic sulfur compounds plays an important role in the global sulfur cycle. Sulfur occurs in various oxidation states ranging from +6 in sulfate to -2 in sulfide (H2S). Sulfate reduction can occur in both an energy consuming assimilatory pathway and an energy producing dissimilatory pathway. The assimilatory pathway, which is found in a wide range of organisms, produces reduced sulfur compounds for the biosynthesis of S-containing amino acids and does not lead to direct excretion of sulfide. In the dissimilatory pathway, which is restricted to obligatory anaerobic bacterial and archaeal lineages, sulfate (or sulfur) is the terminal electron acceptor of the respiratory chain producing large quantities of inorganic sulfide. Both pathways start from the activation of sulfate by reaction with ATP to form adenylyl sulfate (APS). In the assimilatory pathway APS is converted to 3'-phosphoadenylyl sulfate (PAPS) and then reduced to sulfite, and sulfite is further reduced to sulfide by the assimilatory sulfite reductase. In the dissimilatory pathway APS is directly reduced to sulfite, and sulfite is further reduced to sulfide by the dissimilatory sulfite reductase. The capacity for oxidation of sulfur is quite widespread among bacteria and archaea, comprising phototrophs and chemolithoautotrophs. The SOX (sulfur-oxidation) system is a well-known sulfur oxidation pathway and is found in both photosynthetic and non-photosynthetic sulfur-oxidizing bacteria. Green sulfur bacteria and purple sulfur bacteria carry out anoxygenic photosynthesis with reduced sulfur compounds such as sulfide and elemental sulfur, as well as thiosulfate (in some species with the SOX system), as the electron donor for photoautotrophic growth. In some chemolithoautotrophic sulfur oxidizers (such as Thiobacillus denitrificans), it has been suggested that dissimilatory sulfur reduction enzymes operate in the reverse direction, forming a sulfur oxidation pathway from sulfite to APS and then to sulfate.

## Modules complete in this genome
* Cysteine biosynthesis, serine => cysteine (M00021)
* Assimilatory sulfate reduction, sulfate => H2S (M00176)
